# Cardiolipin Biosynthesis CL(22:5(4Z,7Z,10Z,13Z,16Z)/18:1(9Z)/22:5(7Z,10Z,13Z,16Z,19Z)/18:2(9Z,12Z)) (SMP0072343, PW073359)

Organism: Mus musculus
Category: Metabolic

## Description
Cardiolipin (CL) is an important component of the inner mitochondrial membrane where it constitutes about 20% of the total lipid composition. It is essential for the optimal function of numerous enzymes that are involved in mitochondrial energy metabolism (Wikipedia). Cardiolipin biosynthesis occurs mainly in the mitochondria, but there also exists an alternative synthesis route for CDP-diacylglycerol that takes place in the endoplasmic reticulum. This second route may supplement this pathway. All membrane-localized enzymes are coloured dark green in the image. First, dihydroxyacetone phosphate (or glycerone phosphate) from glycolysis is used by the cytosolic enzyme glycerol-3-phosphate dehydrogenase [NAD(+)] to synthesize sn-glycerol 3-phosphate. Second, the mitochondrial outer membrane enzyme glycerol-3-phosphate acyltransferase esterifies an acyl-group to the sn-1 position of sn-glycerol 3-phosphate to form 1-acyl-sn-glycerol 3-phosphate (lysophosphatidic acid or LPA). Third, the enzyme 1-acyl-sn-glycerol-3-phosphate acyltransferase converts LPA into phosphatidic acid (PA or 1,2-diacyl-sn-glycerol 3-phosphate) by esterifying an acyl-group to the sn-2 position of the glycerol backbone. PA is then transferred to the inner mitochondrial membrane to continue cardiolipin synthesis. Fourth, magnesium-dependent phosphatidate cytidylyltransferase catalyzes the conversion of PA into CDP-diacylglycerol. Fifth, CDP-diacylglycerol--glycerol-3-phosphate 3-phosphatidyltransferase synthesizes phosphatidylglycerophosphate (PGP). Sixth, phosphatidylglycerophosphatase and protein-tyrosine phosphatase dephosphorylates PGP to form phosphatidylglycerol (PG). Last, cardiolipin synthase catalyzes the synthesis of cardiolipin by transferring a phosphatidyl group from a second CDP-diacylglycerol to PG. It requires a divalent metal cation cofactor.

## Steps
1. NADH + Dihydroxyacetone phosphate + Hydrogen Ion => NAD + Glycerol 3-phosphate; enzyme: Glycerol-3-phosphate dehydrogenase [NAD(+)], cytoplasmic (Gpd1)
2. Osbondoyl-CoA + Glycerol 3-phosphate => Coenzyme A + LPA(22:5(4Z,7Z,10Z,13Z,16Z)/0:0); enzyme: Glycerol-3-phosphate acyltransferase 1, mitochondrial (Gpam)
3. Oleoyl-CoA + LPA(22:5(4Z,7Z,10Z,13Z,16Z)/0:0) => Coenzyme A + PA(22:5(4Z,7Z,10Z,13Z,16Z)/18:1(9Z)); enzyme: 1-acyl-sn-glycerol-3-phosphate acyltransferase epsilon (Agpat5)
4. Transport: PA(22:5(4Z,7Z,10Z,13Z,16Z)/18:1(9Z)) [Mitochondrial Outer Membrane] => PA(22:5(4Z,7Z,10Z,13Z,16Z)/18:1(9Z)) [Mitochondrial Inner Membrane]
5. PA(22:5(4Z,7Z,10Z,13Z,16Z)/18:1(9Z)) + Cytidine triphosphate => CDP-DG(22:5(4Z,7Z,10Z,13Z,16Z)/18:1(9Z)) + Pyrophosphate; enzyme: Phosphatidate cytidylyltransferase 2 (Cds2); EC 2.7.7.41
6. CDP-DG(22:5(4Z,7Z,10Z,13Z,16Z)/18:1(9Z)) + Glycerol 3-phosphate => Cytidine monophosphate + PGP(22:5(4Z,7Z,10Z,13Z,16Z)/18:1(9Z)); enzyme: CDP-diacylglycerol--glycerol-3-phosphate 3-phosphatidyltransferase, mitochondrial (Pgs1); EC 2.7.8.5
7. Water + PGP(22:5(4Z,7Z,10Z,13Z,16Z)/18:1(9Z)) => PG(22:5(4Z,7Z,10Z,13Z,16Z)/18:1(9Z)) + Phosphate; enzyme: Phosphatidylglycerophosphatase and protein-tyrosine phosphatase 1 (Ptpmt1)
8. CDP-DG(22:5(7Z,10Z,13Z,16Z,19Z)/18:2(9Z,12Z)) + PG(22:5(4Z,7Z,10Z,13Z,16Z)/18:1(9Z)) => Cytidine monophosphate + CL(22:5(4Z,7Z,10Z,13Z,16Z)/18:1(9Z)/22:5(7Z,10Z,13Z,16Z,19Z)/18:2(9Z,12Z)); enzyme: Cardiolipin synthase (CMP-forming) (Crls1)

## Linked pathways
Glycolysis via Dihydroxyacetone phosphate

## Proteins
Glycerol-3-phosphate acyltransferase 1, mitochondrial (Gpam, Q61586); Phosphatidylglycerophosphatase and protein-tyrosine phosphatase 1 (Ptpmt1, Q66GT5); CDP-diacylglycerol--glycerol-3-phosphate 3-phosphatidyltransferase, mitochondrial (Pgs1, Q8BHF7); Phosphatidate cytidylyltransferase 2 (Cds2, Q99L43); 1-acyl-sn-glycerol-3-phosphate acyltransferase epsilon (Agpat5, Q9D1E8); Cardiolipin synthase (CMP-forming) (Crls1, Q80ZM8); Glycerol-3-phosphate dehydrogenase [NAD(+)], cytoplasmic (Gpd1, P13707)

## Metabolites
CDP-DG(22:5(4Z,7Z,10Z,13Z,16Z)/18:1(9Z)); CDP-DG(22:5(7Z,10Z,13Z,16Z,19Z)/18:2(9Z,12Z)); CL(22:5(4Z,7Z,10Z,13Z,16Z)/18:1(9Z)/22:5(7Z,10Z,13Z,16Z,19Z)/18:2(9Z,12Z)); Coenzyme A; Cytidine monophosphate; Cytidine triphosphate; Dihydroxyacetone phosphate; Glycerol 3-phosphate; Hydrogen Ion; LPA(22:5(4Z,7Z,10Z,13Z,16Z)/0:0); NAD; NADH; Oleoyl-CoA; Osbondoyl-CoA; PA(22:5(4Z,7Z,10Z,13Z,16Z)/18:1(9Z)); PG(22:5(4Z,7Z,10Z,13Z,16Z)/18:1(9Z)); PGP(22:5(4Z,7Z,10Z,13Z,16Z)/18:1(9Z)); Phosphate; Pyrophosphate; Water